One subsystem of 2702.333 (emmamglass/Gardnerella_Pangenome), a genome-scale metabolic model of Gardnerella vaginalis: 3 reactions and 2 genes.
The model file names no subsystems; reactions are grouped by the subsystem or pathway that their identifiers have in BiGG, VMH, KEGG or MetaCyc, so a group may be only a fragment of its pathway.
Identifiers like gva:HMPREF0424_1149 are KEGG genes, often of other species, which seem to stand in for this genome's matching genes.

- R-S-Cysteinylglycine + H2O <-> R-S-Alanine + Glycine in the cytosol. Cytosol Aminopeptidase (EC 3.4.11.1, 3.4.11.2, 3.4.11.23), encoded by gva:HMPREF0424_1149.
- Cys-Gly + H2O <-> Glycine + L-Cysteine in the cytosol. L-cysteinylglycine dipeptidase (EC 3.4.11.1, 3.4.11.2, 3.4.11.23), encoded by gva:HMPREF0424_1149.
- Cadaverine + S-Adenosylmethioninamine <-> Aminopropylcadaverine + H+ + 5-Methylthioadenosine in the cytosol. S-adenosylmethioninamine:cadaverine 3-aminopropyltransferase (EC 2.5.1.16), encoded by dat:HRM2_06250.

Subsystem: Glutathione metabolism